Glycine and Serine Metabolism in Bacillus subtilis subsp. subtilis str. 168
Subsystem of ah1.chip7.200301_constrained (YahyaFarooqi/AntiGEM), a genome-scale metabolic model of Bacillus subtilis subsp. subtilis str. 168. It holds 4 reactions and 4 genes.
The model file names no subsystems; reactions are grouped by the subsystem or pathway that their identifiers have in BiGG, VMH, KEGG or MetaCyc, so a group may be only a fragment of its pathway.

reaction | equation | compartment | EC | gene rule | PMID
Phosphoglycerate dehydrogenase | 3-Phospho-D-glycerate + Nicotinamide adenine dinucleotide -> 3-Phosphohydroxypyruvate + H+ + Nicotinamide adenine dinucleotide - reduced | cytosol | 1.1.1.95 | serA | -
Phosphoserine transaminase | 3-Phosphohydroxypyruvate + L-Glutamate -> 2-Oxoglutarate + O-Phospho-L-serine | cytosol | 2.6.1.52 | serC | -
Phosphoserine phosphatase (L-serine) | H2O + O-Phospho-L-serine -> Phosphate + L-Serine | cytosol | 3.1.3.3 | rsbX | -
Glycine hydroxymethyltransferase, reversible | L-Serine + 5,6,7,8-Tetrahydrofolate -> Glycine + H2O + 5,10-Methylenetetrahydrofolate | cytosol | 2.1.2.1 | glyA | -